# Cysteine and methionine metabolism - Escherichia coli DH1
KEGG pathway edj00270
Organism: Escherichia coli DH1 (Prokaryotes > Bacteria > Enterobacteria > Escherichia)
Derived from the reference map by orthology, which does not show that the pathway is active here.
Class: Metabolism > Amino acid metabolism

Methionine biosynthesis, aspartate => homoserine => methionine (module M00017, complete in this genome)
1. L-Aspartate => 4-Phospho-L-aspartate. ATP + L-Aspartate <=> ADP + 4-Phospho-L-aspartate (R00480, EC 2.7.2.4). Catalysed by aspartate kinase: lysC (ECDH1ME8569_3880); bifunctional aspartokinase / homoserine dehydrogenase 1: thrA (ECDH1ME8569_0002); bifunctional aspartokinase / homoserine dehydrogenase 2: metL (ECDH1ME8569_3809).
2. 4-Phospho-L-aspartate => L-Aspartate 4-semialdehyde. L-Aspartate 4-semialdehyde + Orthophosphate + NADP+ <=> 4-Phospho-L-aspartate + NADPH + H+ (R02291, EC 1.2.1.11). Catalysed by aspartate-semialdehyde dehydrogenase: asd (ECDH1ME8569_3311).
3. L-Aspartate 4-semialdehyde <=> L-Homoserine. L-Homoserine + NAD+ <=> L-Aspartate 4-semialdehyde + NADH + H+ (R01773, EC 1.1.1.3). Catalysed by bifunctional aspartokinase / homoserine dehydrogenase 1: thrA; bifunctional aspartokinase / homoserine dehydrogenase 2: metL. Alternatively: L-Homoserine + NADP+ <=> L-Aspartate 4-semialdehyde + NADPH + H+ (R01775, EC 1.1.1.3). Catalysed by bifunctional aspartokinase / homoserine dehydrogenase 1: thrA; bifunctional aspartokinase / homoserine dehydrogenase 2: metL.
4. L-Homoserine <=> O-Succinyl-L-homoserine. Succinyl-CoA + L-Homoserine <=> CoA + O-Succinyl-L-homoserine (R01777, EC 2.3.1.46). Catalysed by homoserine O-succinyltransferase/O-acetyltransferase: metA (ECDH1ME8569_3869).
5. O-Succinyl-L-homoserine => L-Cystathionine. O-Succinyl-L-homoserine + L-Cysteine <=> L-Cystathionine + Succinate (R03260, EC 2.5.1.48). Catalysed by cystathionine gamma-synthase: metB (ECDH1ME8569_3808).
6. From the product of step 3: L-Homoserine => O-Phospho-L-homoserine. ATP + L-Homoserine <=> ADP + O-Phospho-L-homoserine (R01771, EC 2.7.1.39). Catalysed by homoserine kinase: thrB (ECDH1ME8569_0003).
7. O-Phospho-L-homoserine => L-Cystathionine. Reaction R13363. No gene is listed for this step.
8. L-Cystathionine => L-Homocysteine. L-Cystathionine + H2O <=> L-Homocysteine + Ammonia + Pyruvate (R01286, EC 4.4.1.13). Catalysed by cysteine-S-conjugate beta-lyase: metC (ECDH1ME8569_2906); cysteine-S-conjugate beta-lyase: malY (ECDH1ME8569_1565).
9. L-Homocysteine => L-Methionine. 5-Methyltetrahydrofolate + L-Homocysteine <=> Tetrahydrofolate + L-Methionine (R00946, EC 2.1.1.13). Catalysed by 5-methyltetrahydrofolate--homocysteine methyltransferase: metH (ECDH1ME8569_3875). Alternatively: 5-Methyltetrahydropteroyltri-L-glutamate + L-Homocysteine <=> Tetrahydropteroyltri-L-glutamate + L-Methionine (R04405, EC 2.1.1.14). Catalysed by 5-methyltetrahydropteroyltriglutamate--homocysteine methyltransferase: metE (ECDH1ME8569_3708).

Cysteine biosynthesis, serine => cysteine (module M00021, complete in this genome)
1. L-Serine <=> O-Acetyl-L-serine. L-Serine + Acetyl-CoA <=> O-Acetyl-L-serine + CoA (R00586, EC 2.3.1.30). Catalysed by serine O-acetyltransferase: cysE (ECDH1ME8569_3492).
2. O-Acetyl-L-serine + Hydrogen sulfide => L-Cysteine. O-Acetyl-L-serine + Hydrogen sulfide <=> L-Cysteine + Acetate (R00897, EC 2.5.1.47). Catalysed by cysteine synthase: cysK (ECDH1ME8569_2348).

Methionine degradation (module M00035, partly present)
1. L-Methionine => S-Adenosyl-L-methionine. Orthophosphate + Diphosphate + S-Adenosyl-L-methionine <=> ATP + L-Methionine + H2O (R00177, EC 2.5.1.6). Catalysed by S-adenosylmethionine synthetase: metK (ECDH1ME8569_2842).
2. S-Adenosyl-L-methionine => S-Adenosyl-L-homocysteine. S-Adenosyl-L-methionine + DNA cytosine <=> S-Adenosyl-L-homocysteine + 5-Methylcytosine in DNA (R04858, EC 2.1.1.37). Catalysed by DNA (cytosine-5)-methyltransferase 1: dcm (ECDH1ME8569_1900).
3. S-Adenosyl-L-homocysteine => L-Homocysteine. Reaction R00192. No gene is listed for this step.
4. L-Serine + L-Homocysteine => L-Cystathionine. Reaction R01290. No gene is listed for this step.

Further reactions
- S-Adenosyl-L-methionine => S-Adenosylmethioninamine. S-Adenosyl-L-methionine + H+ <=> S-Adenosylmethioninamine + CO2 (R00178, EC 4.1.1.50). Catalysed by S-adenosylmethionine decarboxylase: speD (ECDH1ME8569_0114).
- S-Adenosylmethioninamine => 5'-Methylthioadenosine. S-Adenosylmethioninamine + Putrescine <=> 5'-Methylthioadenosine + Spermidine (R01920, EC 2.5.1.16). Catalysed by spermidine synthase: speE (ECDH1ME8569_0115).
- 5'-Methylthioadenosine => 5-Methylthio-D-ribose. 5'-Methylthioadenosine + H2O <=> Adenine + 5-Methylthio-D-ribose (R01401, EC 3.2.2.9). Catalysed by adenosylhomocysteine nucleosidase: mtn (ECDH1ME8569_0153).
- 5'-Methylthioadenosine => S-Methyl-5-thio-D-ribose 1-phosphate. 5'-Methylthioadenosine + Orthophosphate <=> Adenine + S-Methyl-5-thio-D-ribose 1-phosphate (R01402, EC 2.4.2.28). Catalysed by purine-nucleoside/S-methyl-5'-thioadenosine phosphorylase / adenosine deaminase: yfiH (ECDH1ME8569_2516).
- 4-Methylthio-2-oxobutanoic acid => L-Methionine. 4-Methylthio-2-oxobutanoic acid + L-Glutamate <=> L-Methionine + 2-Oxoglutarate (R07396, EC 2.6.1.57). Catalysed by aromatic-amino-acid transaminase: tyrB (ECDH1ME8569_3911).
- S-Adenosyl-L-homocysteine => S-Ribosyl-L-homocysteine. S-Adenosyl-L-homocysteine + H2O <=> S-Ribosyl-L-homocysteine + Adenine (R00194, EC 3.2.2.9). Catalysed by adenosylhomocysteine nucleosidase: mtn.
- L-Homocysteine => L-Methionine. S-Methyl-L-methionine + L-Homocysteine <=> 2 L-Methionine (R11063, EC 2.1.1.10). Catalysed by homocysteine S-methyltransferase: mmuM (ECDH1ME8569_0249).
- L-Homoserine => O-Acetyl-L-homoserine. Acetyl-CoA + L-Homoserine <=> CoA + O-Acetyl-L-homoserine (R01776, EC 2.3.1.31). Catalysed by homoserine O-succinyltransferase/O-acetyltransferase: metA.
- O-Acetyl-L-homoserine => L-Homocysteine. O-Acetyl-L-homoserine + Thiosulfate + Thioredoxin + H+ <=> L-Homocysteine + Sulfite + Thioredoxin disulfide + Acetate (R02026). Catalysed by cystathionine gamma-synthase: metB.
- O-Acetyl-L-homoserine => L-Cystathionine. O-Acetyl-L-homoserine + L-Cysteine <=> L-Cystathionine + Acetate (R03217, EC 2.5.1.48). Catalysed by cystathionine gamma-synthase: metB.
- O-Succinyl-L-homoserine => 2-Oxobutanoate. O-Succinyl-L-homoserine + H2O <=> 2-Oxobutanoate + Succinate + Ammonia (R00999, EC 2.5.1.48). Catalysed by cystathionine gamma-synthase: metB.
- 2-Oxobutanoate <=> (S)-2-Aminobutanoate. (S)-2-Aminobutanoate + 2-Oxoglutarate <=> 2-Oxobutanoate + L-Glutamate (R10991, EC 2.6.1.42). Catalysed by branched-chain amino acid aminotransferase: ilvE (ECDH1ME8569_3651).
- (S)-2-Aminobutanoate => gamma-L-Glutamyl-L-2-aminobutyrate. ATP + L-Glutamate + (S)-2-Aminobutanoate <=> ADP + Orthophosphate + gamma-L-Glutamyl-L-2-aminobutyrate (R10993, EC 6.3.2.2). Catalysed by glutamate---cysteine ligase: gshA (ECDH1ME8569_2603).
- gamma-L-Glutamyl-L-2-aminobutyrate => Ophthalmate. ATP + gamma-L-Glutamyl-L-2-aminobutyrate + Glycine <=> ADP + Orthophosphate + Ophthalmate (R10994, EC 6.3.2.3). Catalysed by glutathione synthase: gshB (ECDH1ME8569_2847).
- O-Succinyl-L-homoserine => L-Homocysteine. O-Succinyl-L-homoserine + Hydrogen sulfide <=> L-Homocysteine + Succinate (R01288, EC 2.5.1.48). Catalysed by cystathionine gamma-synthase: metB.
- L-Cysteine <=> Pyruvate. L-Cysteine + H2O <=> Hydrogen sulfide + Pyruvate + Ammonia (R00782, EC 4.4.1.13). Catalysed by cysteine-S-conjugate beta-lyase: metC; cysteine-S-conjugate beta-lyase: malY.
- 3-Sulfino-L-alanine => 3-Sulfinylpyruvate. 3-Sulfino-L-alanine + 2-Oxoglutarate <=> 3-Sulfinylpyruvate + L-Glutamate (R02619, EC 2.6.1.1). Catalysed by aspartate aminotransferase: aspC (ECDH1ME8569_0879).
- Mercaptopyruvate => Pyruvate. Mercaptopyruvate + Thioredoxin <=> Hydrogen sulfide + Pyruvate + Thioredoxin disulfide (R03105, EC 2.8.1.2). Catalysed by thiosulfate/3-mercaptopyruvate sulfurtransferase: sseA (ECDH1ME8569_2448).
- L-Cysteine <=> Mercaptopyruvate. L-Cysteine + 2-Oxoglutarate <=> Mercaptopyruvate + Glutamate (R00896, EC 2.6.1.1). Catalysed by aspartate aminotransferase: aspC.
- L-Cysteate <=> 3-Sulfopyruvate. L-Cysteate + 2-Oxoglutarate <=> 3-Sulfopyruvate + L-Glutamate (R02433, EC 2.6.1.1). Catalysed by aspartate aminotransferase: aspC.
- L-Cysteine <=> D-Cysteine (R00903, EC 5.1.1.10). Catalysed by amino-acid racemase: ygeA (ECDH1ME8569_2747).
- D-Cysteine => Pyruvate. D-Cysteine + H2O <=> Hydrogen sulfide + Ammonia + Pyruvate (R01874, EC 4.4.1.15). Catalysed by D-cysteine desulfhydrase: yedO (ECDH1ME8569_1859).
- L-Cystine => Thiocysteine. L-Cystine + H2O <=> Pyruvate + Ammonia + Thiocysteine (R02408, EC 4.4.1.13). Catalysed by cysteine-S-conjugate beta-lyase: metC; cysteine-S-conjugate beta-lyase: malY.
- L-Serine => Dehydroalanine. L-Serine <=> Dehydroalanine + H2O (R00590, EC 4.3.1.17). Catalysed by L-serine dehydratase: tdcG (ECDH1ME8569_3005), sdaA (ECDH1ME8569_1759), sdaB (ECDH1ME8569_2707).
- O-Phospho-L-serine <=> 3-Phosphonooxypyruvate. O-Phospho-L-serine + 2-Oxoglutarate <=> 3-Phosphonooxypyruvate + L-Glutamate (R04173, EC 2.6.1.52). Catalysed by phosphoserine aminotransferase: serC (ECDH1ME8569_0858).
- 3-Phosphonooxypyruvate <=> 3-Phospho-D-glycerate. 3-Phospho-D-glycerate + NAD+ <=> 3-Phosphonooxypyruvate + NADH + H+ (R01513, EC 1.1.1.95). Catalysed by D-3-phosphoglycerate dehydrogenase / 2-oxoglutarate reductase: serA (ECDH1ME8569_2814).
- O-Phospho-L-serine => L-Cysteine. O-Phospho-L-serine + Hydrogen sulfide <=> L-Cysteine + Orthophosphate (R07274, EC 2.5.1.47). Catalysed by cysteine synthase: cysK.
- O-Acetyl-L-serine => S-Sulfo-L-cysteine. O-Acetyl-L-serine + Thiosulfate <=> S-Sulfo-L-cysteine + Acetate (R03132, EC 2.5.1.144). Catalysed by S-sulfo-L-cysteine synthase (O-acetyl-L-serine-dependent): cysM (ECDH1ME8569_2355).
- L-Methionine S-oxide => L-Methionine. L-Methionine + Thioredoxin disulfide + H2O <=> L-Methionine S-oxide + Thioredoxin (R02025, EC 1.8.4.14). Catalysed by L-methionine (R)-S-oxide reductase: yebR (ECDH1ME8569_1778).
- (2R)-3-Sulfolactate <=> 3-Sulfopyruvate. (2R)-3-Sulfolactate + NAD+ <=> 3-Sulfopyruvate + NADH + H+ (R07136, EC 1.1.1.37). Catalysed by malate dehydrogenase: mdh (ECDH1ME8569_3124).

Modules complete in this genome
- Cysteine biosynthesis, serine => cysteine (M00021)
- Methionine biosynthesis, aspartate => homoserine => methionine (M00017)
